Pathway: 2-Oxocarboxylic acid metabolism - Mucilaginibacter geliditolerans
KEGG pathway mgei01210
Organism: Mucilaginibacter geliditolerans (Prokaryotes > Bacteria > Bacteroidota > Mucilaginibacter)
Genes are placed on KEGG's reference pathway by orthology. The organism may not use every step.
Only part of this genome's gene assignments is listed here.
Class: Pathway map

[Reactions]
  3-Methyl-2-oxobutanoic acid + Acetyl-CoA => alpha-Isopropylmalate. alpha-Isopropylmalate + CoA <=> Acetyl-CoA + 3-Methyl-2-oxobutanoic acid + H2O (R01213, EC 2.3.3.13). Catalysed by 2-isopropylmalate synthase: HDF18_22195.
  2-Oxoglutarate => Succinyl-CoA. 2-Oxoglutarate + CoA + NAD+ <=> Succinyl-CoA + CO2 + NADH + H+ (R08549, EC 1.2.1.105). Catalysed by dihydrolipoyl dehydrogenase: lpdA (HDF18_08640), lpdA (HDF18_23415).
  2-Oxoadipate => Glutaryl-CoA. 2-Oxoadipate + CoA + NAD+ <=> Glutaryl-CoA + CO2 + NADH + H+ (R01933, EC 1.2.1.-). Catalysed by dihydrolipoyl dehydrogenase: lpdA.
  Pyruvate => Acetyl-CoA. Pyruvate + CoA + NAD+ <=> Acetyl-CoA + CO2 + NADH + H+ (R00209, EC 1.2.1.104). Catalysed by dihydrolipoyl dehydrogenase: lpdA.
  3-Methyl-2-oxobutanoic acid => 2-Methylpropanoyl-CoA. 3-Methyl-2-oxobutanoic acid + CoA + NAD+ <=> 2-Methylpropanoyl-CoA + CO2 + NADH + H+ (R01210, EC 1.2.1.25). Catalysed by dihydrolipoyl dehydrogenase: lpdA.
  (S)-3-Methyl-2-oxopentanoic acid => (S)-2-Methylbutanoyl-CoA. (S)-3-Methyl-2-oxopentanoic acid + CoA + NAD+ <=> (S)-2-Methylbutanoyl-CoA + CO2 + NADH + H+ (R03171, EC 1.2.1.25). Catalysed by dihydrolipoyl dehydrogenase: lpdA.
  4-Methyl-2-oxopentanoate => 3-Methylbutanoyl-CoA. 4-Methyl-2-oxopentanoate + CoA + NAD+ <=> 3-Methylbutanoyl-CoA + CO2 + NADH + H+ (R01651, EC 1.2.1.25). Catalysed by dihydrolipoyl dehydrogenase: lpdA.
